jmc_AM1_KO (jeremymchacon/comets_protocols): Cofactor and Prosthetic Group Biosynthesis
Organism: an organism or community that the file does not name
82 reactions.
The model file names no subsystems; reactions are grouped by the subsystem or pathway that their identifiers have in BiGG, VMH, KEGG or MetaCyc, so a group may be only a fragment of its pathway.

- Isochorismate + H2O → 2,3-Dihydro-2,3-dihydroxybenzoate + Pyruvate in the cytosol. Isochorismatase (EC 3.3.2.1), no gene assigned.
- Glyceraldehyde 3-phosphate + H+ + Pyruvate → CO2 + 1-deoxy-D-xylulose 5-phosphate in the cytosol. 1-deoxy-D-xylulose 5-phosphate synthase (EC 2.2.1.7), no gene assigned.
- cys-L + ATP C10H12N5O13P3 + 1-deoxy-D-xylulose 5-phosphate + tyr-L → 4-Hydroxy-benzyl alcohol + ala-L + 4-Methyl-5-(2-phosphoethyl)-thiazole + AMP C10H12N5O7P + CO2 + H+ + H2O + Diphosphate in the cytosol. Thiazole phosphate synthesis, no gene assigned.
- 4-Methyl-5-(2-phosphoethyl)-thiazole + 2-Methyl-4-amino-5-hydroxymethylpyrimidine diphosphate + H+ → Thiamin monophosphate + Diphosphate in the cytosol. Thiamine-phosphate diphosphorylase (EC 2.5.1.3), no gene assigned.
- ala-L + Pyridoxal 5'-phosphate → Pyridoxamine 5'-phosphate + Pyruvate in the cytosol. Alanine transaminase, no gene assigned.
- H2O + O2 + Pyridoxamine 5'-phosphate → Hydrogen peroxide + Ammonium + Pyridoxal 5'-phosphate in the cytosol. Pyridoxamine 5'-phosphate oxidase (EC 1.4.3.5), no gene assigned.
- ala-D + Pyridoxal 5'-phosphate → Pyridoxamine 5'-phosphate + Pyruvate in the cytosol. D-alanine transaminase, no gene assigned.
- H+ + H2O + Pyridoxal 5'-phosphate → Phosphate + Pyridoxal in the cytosol. Pyridoxal 5-phosphate phosphatase (EC 3.1.3.74), no gene assigned.
- Pyridoxal + ATP C10H12N5O13P3 → ADP C10H12N5O10P2 + 2 H+ + Pyridoxal 5'-phosphate in the cytosol. Pyridoxal kinase (EC 2.7.1.35), no gene assigned.
- cys-L + Dethiobiotin ⇌ Biotin + ala-L + 2 H+ in the cytosol. Biotin synthase (ala-L producing), no gene assigned.
- 1-deoxy-D-xylulose 5-phosphate + NAD+ + O-Phospho-4-hydroxy-L-threonine → CO2 + H+ + 2 H2O + NADH + Pyridoxine 5'-phosphate + Phosphate in the cytosol. Pyridoxine 5'-phosphate synthase, no gene assigned.
- H2O + Pyridoxine 5'-phosphate → Phosphate + Pyridoxine in the cytosol. Pyridoxine 5-phosphate phosphatase (EC 3.1.3.74), no gene assigned.
- Pyridoxine + ATP C10H12N5O13P3 → Pyridoxine 5'-phosphate + ADP C10H12N5O10P2 + H+ in the cytosol. Pyridoxine kinase (EC 2.7.1.35), no gene assigned.
- 2 5 Diamino 6 hydroxy 4 5 phosphoribosylamino pyrimidine C9H14N5O8P + H+ + H2O → 5-Amino-6-(5'-phosphoribosylamino)uracil + Ammonium in the cytosol. Diaminohydroxyphosphoribosylaminopryrimidine deaminase (25drapp) (EC 3.5.4.26), no gene assigned.
- 5-Amino-6-(5'-phosphoribosylamino)uracil + H+ + NADPH → 5-Amino-6-(5'-phosphoribitylamino)uracil + NADP+ in the cytosol. 5-amino-6-(5-phosphoribosylamino)uracil reductase (EC 1.1.1.193), no gene assigned.
- 5-Amino-6-(5'-phosphoribitylamino)uracil + H2O → 4-(1-D-Ribitylamino)-5-aminouracil + Phosphate in the cytosol. Pyrimidine phosphatase (EC 3.1.3.-, 3.1.3.104), no gene assigned.
- 3,4-dihydroxy-2-butanone 4-phosphate + 4-(1-D-Ribitylamino)-5-aminouracil → 6,7-Dimethyl-8-(1-D-ribityl)lumazine + 2 H2O + Phosphate in the cytosol. Riboflavin synthase (EC 2.5.1.78, 2.5.1.9), no gene assigned.
- 2 6,7-Dimethyl-8-(1-D-ribityl)lumazine → 4-(1-D-Ribitylamino)-5-aminouracil + Riboflavin C17H20N4O6 in the cytosol. Riboflavin synthase (EC 2.5.1.9), no gene assigned.
- ATP C10H12N5O13P3 + Riboflavin C17H20N4O6 → FMN C17H19N4O9P + ADP C10H12N5O10P2 + H+ in the cytosol. Riboflavin kinase (EC 2.7.1.26), no gene assigned.
- ATP C10H12N5O13P3 + FMN C17H19N4O9P + H+ → FAD + Diphosphate in the cytosol. FMN adenylyltransferase (EC 2.7.7.2), no gene assigned.
- H+ + NADPH + Riboflavin C17H20N4O6 → Reduced riboflavin C17H22N4O6 + NADP+ in the cytosol. Flavin reductase (EC 1.5.1.30, 1.5.1.41), no gene assigned.
- 3-Methyl-2-oxobutanoate + H2O + 5,10-Methylenetetrahydrofolate → 2-Dehydropantoate + 5,6,7,8-Tetrahydrofolate in the cytosol. 3-methyl-2-oxobutanoate hydroxymethyltransferase (EC 2.1.2.11), no gene assigned.
- 2-Dehydropantoate + H+ + NADPH → (R)-Pantoate + NADP+ in the cytosol. 2-dehydropantoate 2-reductase (EC 1.1.1.169), no gene assigned.
- ala-B + ATP C10H12N5O13P3 + (R)-Pantoate → AMP C10H12N5O7P + H+ + (R)-Pantothenate + Diphosphate in the cytosol. Pantothenate synthase (EC 6.3.2.1), no gene assigned.
- (R)-Pantothenate + ATP C10H12N5O13P3 → D-4'-Phosphopantothenate + ADP C10H12N5O10P2 + H+ in the cytosol. Pantothenate kinase (EC 2.7.1.33), no gene assigned.
- 7,8-Dihydrofolate + H+ + NADPH ⇌ NADP+ + 5,6,7,8-Tetrahydrofolate in the cytosol. Dihydrofolate reductase (EC 1.5.1.3), no gene assigned.
- CTP C9H12N3O14P3 + 2-C-methyl-D-erythritol 4-phosphate + H+ → 4-(cytidine 5'-diphospho)-2-C-methyl-D-erythritol + Diphosphate in the cytosol. 2-C-methyl-D-erythritol 4-phosphate cytidylyltransferase (EC 2.7.7.60), no gene assigned.
- 4-(cytidine 5'-diphospho)-2-C-methyl-D-erythritol + ATP C10H12N5O13P3 → 2-phospho-4-(cytidine 5'-diphospho)-2-C-methyl-D-erythritol + ADP C10H12N5O10P2 + H+ in the cytosol. 4-(cytidine 5'-diphospho)-2-C-methyl-D-erythritol kinase (EC 2.7.1.148), no gene assigned.
- 2-phospho-4-(cytidine 5'-diphospho)-2-C-methyl-D-erythritol → 2-C-methyl-D-erythritol 2,4-cyclodiphosphate + CMP C9H12N3O8P in the cytosol. 2-C-methyl-D-erythritol 2,4-cyclodiphosphate synthase (EC 4.6.1.12), no gene assigned.
- gln-L + Chorismate → 4-amino-4-deoxychorismate + glu-L in the cytosol. 4-amino-4-deoxychorismate synthase (EC 2.6.1.85), no gene assigned.
- 4-amino-4-deoxychorismate → 4-Aminobenzoate + H+ + Pyruvate in the cytosol. 4-aminobenzoate synthase (EC 4.1.3.38), no gene assigned.
- ATP C10H12N5O13P3 + Dihydropteroate + glu-L → 7,8-Dihydrofolate + ADP C10H12N5O10P2 + H+ + Phosphate in the cytosol. Dihydrofolate synthase (EC 6.3.2.12, 6.3.2.17), no gene assigned.
- glu-L + 2-Oxo-3-hydroxy-4-phosphobutanoate ⇌ 2-Oxoglutarate + O-Phospho-4-hydroxy-L-threonine in the cytosol. O-Phospho-4-hydroxy-L-threonine:2-oxoglutarate aminotransferase (EC 2.6.1.52), no gene assigned.
- O-Phospho-4-hydroxy-L-threonine + H2O → 4-Hydroxy-L-threonine + Phosphate in the cytosol. 4-Hydroxy-L-threonine synthase (EC 4.2.3, 4.2.3.1), no gene assigned.
- ATP C10H12N5O13P3 + glu-L + TRNA (Glu) → AMP C10H12N5O7P + L-Glutamyl-tRNA(Glu) + Diphosphate in the cytosol. Glutamyl-tRNA synthetase (EC 6.1.1, 6.1.1.17, 6.1.1.24), no gene assigned.
- L-Glutamyl-tRNA(Glu) + H+ + NADPH → L-Glutamate 1-semialdehyde + NADP+ + TRNA (Glu) in the cytosol. Glutamyl-tRNA reductase (EC 1.2.1.70), no gene assigned.
- 4-Amino-5-hydroxymethyl-2-methylpyrimidine + ATP C10H12N5O13P3 → 4-Amino-2-methyl-5-phosphomethylpyrimidine + ADP C10H12N5O10P2 + H+ in the cytosol. Hydroxymethylpyrimidine kinase (ATP) (EC 2.7.1.49), no gene assigned.
- 4-Amino-2-methyl-5-phosphomethylpyrimidine + ATP C10H12N5O13P3 → 2-Methyl-4-amino-5-hydroxymethylpyrimidine diphosphate + ADP C10H12N5O10P2 in the cytosol. Phosphomethylpyrimidine kinase (EC 2.7.4.7), no gene assigned.
- 5-amino-1-(5-phospho-D-ribosyl)imidazole + H2O → 4-Amino-2-methyl-5-phosphomethylpyrimidine + 2 Formate + 4 H+ in the cytosol. 4-amino-2-methyl-5-phosphomethylpyrimidine synthetase, no gene assigned.
- Chorismate → 4-Hydroxybenzoate + Pyruvate in the cytosol. Chorismate pyruvate lyase (EC 4.1.3.40), no gene assigned.
- 4-Hydroxybenzoate + All-trans-Octaprenyl diphosphate → 3-Octaprenyl-4-hydroxybenzoate + Diphosphate in the cytosol. Hydroxybenzoate octaprenyltransferase (EC 2.5.1.39), no gene assigned.
- 3-Octaprenyl-4-hydroxybenzoate + H+ → 2-Octaprenylphenol + CO2 in the cytosol. Octaprenyl-hydroxybenzoate decarboxylase (EC 4.1.1.98), no gene assigned.
- 2-Octaprenylphenol + 0.5 O2 → 2-Octaprenyl-6-hydroxyphenol in the cytosol. 2-Octaprenylphenol hydroxylase, no gene assigned.
- 2-Octaprenyl-6-hydroxyphenol + S-Adenosyl-L-methionine → 2-Octaprenyl-6-methoxyphenol + S-Adenosyl-L-homocysteine + H+ in the cytosol. 2-octaprenyl-6-hydroxyphenol methylase (EC 2.1.1.222), no gene assigned.
- 2-Octaprenyl-6-methoxyphenol + 0.5 O2 → 2-Octaprenyl-6-methoxy-1,4-benzoquinol in the cytosol. 2-octaprenyl-6-methoxyphenol hydroxylase, no gene assigned.
- 2-Octaprenyl-6-methoxy-1,4-benzoquinol + S-Adenosyl-L-methionine → 2-Octaprenyl-3-methyl-6-methoxy- 1,4-benzoquinol + S-Adenosyl-L-homocysteine + H+ in the cytosol. 2-Octaprenyl-6-methoxy-benzoquinol methylase (EC 2.1.1.201), no gene assigned.
- 2-Octaprenyl-3-methyl-6-methoxy- 1,4-benzoquinol + 0.5 O2 → 2-Octaprenyl-3-methyl-5-hydroxy-6-methoxy-1,4-benzoquinol in the cytosol. 2-Octaprenyl-3-methyl-6-methoxy-1,4-benzoquinol hydroxylase, no gene assigned.
- 2-Octaprenyl-3-methyl-5-hydroxy-6-methoxy-1,4-benzoquinol + S-Adenosyl-L-methionine → ubq8h2 + S-Adenosyl-L-homocysteine + H+ in the cytosol. 3-Dimethylubiquinonol 3-methyltransferase (EC 2.1.1.64), no gene assigned.
- D-Erythrose 4-phosphate + H2O + NAD+ ⇌ 4-Phospho-D-erythronate + 2 H+ + NADH in the cytosol. Erythrose 4-phosphate dehydrogenase (EC 1.2.1.72), no gene assigned.
- 4-Phospho-D-erythronate + NAD+ ⇌ 2-Oxo-3-hydroxy-4-phosphobutanoate + H+ + NADH in the cytosol. Erythronate 4-phosphate (4per) dehydrogenase (EC 1.1.1.290), no gene assigned.
- N-((R)-4-Phosphopantothenoyl)-L-cysteine + H+ → Pantetheine 4'-phosphate + CO2 in the cytosol. Phosphopantothenoylcysteine decarboxylase (EC 4.1.1.36), no gene assigned.
- 2 5-Amino-4-oxopentanoate → Porphobilinogen + H+ + 2 H2O in the cytosol. Porphobilinogen synthase (EC 4.2.1.24), no gene assigned.
- H2O + 4 Porphobilinogen → Hydroxymethylbilane + 4 Ammonium in the cytosol. Hydroxymethylbilane synthase (EC 2.5.1.61, 4.3.1.8), no gene assigned.
- Hydroxymethylbilane → H2O + Uroporphyrinogen III in the cytosol. Uroporphyrinogen-III synthase (EC 4.2.1.75), no gene assigned.
- Uroporphyrinogen III + 2 S-Adenosyl-L-methionine → 2 S-Adenosyl-L-homocysteine + H+ + Dihydrosirohydrochlorin C42H40N4O16 in the cytosol. Uroporphyrinogen methyltransferase (EC 2.1.1.107), no gene assigned.
- 4 H+ + Uroporphyrinogen III → 4 CO2 + Coproporphyrinogen III in the cytosol. Uroporphyrinogen decarboxylase (uroporphyrinogen III) (EC 4.1.1.37), no gene assigned.
- Coproporphyrinogen III + 2 H+ + O2 → 2 CO2 + 2 H2O + Protoporphyrinogen IX in the cytosol. Coproporphyrinogen oxidase (O2 required) (EC 1.3.3.3), no gene assigned.
- 1.5 O2 + Protoporphyrinogen IX → 3 H2O + Protoporphyrin in the cytosol. Protoporphyrinogen oxidase (aerobic) (EC 1.3.3.4), no gene assigned.
- Protoporphyrin + Fe2+ → H+ + Protoheme C34H30FeN4O4 in the cytosol. Ferrochelatase (EC 4.99.1.1), no gene assigned.
- Farnesyl diphosphate + H2O + Protoheme C34H30FeN4O4 → Heme O C49H56FeN4O5 + H+ + Diphosphate in the cytosol. Heme O synthase (EC 2.5.1.-), no gene assigned.
- Apoprotein + CoA → Adenosine 3',5'-bisphosphate + ACP + H+ in the cytosol. Acyl-carrier protein synthase (EC 2.7.8.7), no gene assigned.
- adcobap + GTP C10H12N5O14P3 + H+ → adgcoba + Diphosphate in the cytosol. Adenosyl cobinamide phosphate guanyltransferase (EC 2.7.7.62), no gene assigned.
- adgcoba + 0.5 H+ + 0.5 NAD+ + N1-(alpha-D-ribosyl)-5,6-dimethylbenzimidazole → cobamcoa + GMP C10H12N5O8P + 0.5 NADH in the cytosol. Adenosylcobalamin 5'-phosphate synthase (EC 2.7.8.26), no gene assigned.
- Dephospho-CoA + ATP C10H12N5O13P3 → ADP C10H12N5O10P2 + CoA + H+ in the cytosol. Dephospho-CoA kinase (EC 2.7.1.24), no gene assigned.
- ATP C10H12N5O13P3 + Gamma-L-Glutamyl-L-cysteine + Glycine → Reduced glutathione + ADP C10H12N5O10P2 + H+ + Phosphate in the cytosol. Glutathione synthetase (EC 6.3.2.3), no gene assigned.
- ATP C10H12N5O13P3 + NAD+ → ADP C10H12N5O10P2 + H+ + NADP+ in the cytosol. NAD kinase (EC 2.7.1.23), no gene assigned.
- Pyridoxamine + ATP C10H12N5O13P3 → Pyridoxamine 5'-phosphate + ADP C10H12N5O10P2 + H+ in the cytosol. Pyridoxamine kinase (EC 2.7.1.35), no gene assigned.
- GTP C10H12N5O14P3 + H2O → 2-Amino-4-hydroxy-6-(erythro-1,2,3-trihydroxypropyl)dihydropteridine triphosphate + Formate + H+ in the cytosol. GTP cyclohydrolase I (EC 3.5.4.16), no gene assigned.
- asp-L + H+ → ala-B + CO2 in the cytosol. Aspartate 1-decarboxylase (EC 4.1.1.11, 4.1.1.15), no gene assigned.
- Pimelate + ATP C10H12N5O13P3 + CoA → AMP C10H12N5O7P + Pimeloyl-CoA + Diphosphate in the cytosol. 6-carboxyhexanoate-CoA ligase (EC 6.2.1.14), no gene assigned.
- ATP C10H12N5O13P3 + GTP C10H12N5O14P3 → Guanosine 3'-diphosphate 5'-triphosphate + AMP C10H12N5O7P + H+ in the cytosol. GTP diphosphokinase (EC 2.7.6.5), no gene assigned.
- asp-L + O2 → Hydrogen peroxide + Iminoaspartate + H+ in the cytosol. L-aspartate oxidase (EC 1.4.3.16), no gene assigned.
- Dihydroxyacetone phosphate + Iminoaspartate → 2 H2O + Phosphate + Quinolinate in the cytosol. Quinolinate synthase (EC 2.5.1.72), no gene assigned.
- Quinolinate + 2 H+ + 5-Phospho-alpha-D-ribose 1-diphosphate → CO2 + Nicotinate D-ribonucleotide + Diphosphate in the cytosol. Nicotinate-nucleotide diphosphorylase (carboxylating) (EC 2.4.2.19), no gene assigned.
- 5,6-Dimethylbenzimidazole + Nicotinate D-ribonucleotide → N1-(5-Phospho-alpha-D-ribosyl)-5,6-dimethylbenzimidazole + Nicotinate + H+ in the cytosol. Nicotinate-nucleotide dimethylbenzimidazole phosphoribosyltransferase (EC 2.4.2.21), no gene assigned.
- N-Pantothenoylcysteine + H+ → Pantetheine + CO2 in the cytosol. PNCDC (EC 4.1.1.30), no gene assigned.
- ru5p-D → 3,4-dihydroxy-2-butanone 4-phosphate + Formate + H+ in the cytosol. 3,4-Dihydroxy-2-butanone-4-phosphate synthase (EC 4.1.99.12), no gene assigned.
- Isopentenyl diphosphate ⇌ Dimethylallyl diphosphate in the cytosol. Isopentenyl-diphosphate D-isomerase (EC 5.3.3.2), no gene assigned.
- Dimethylallyl diphosphate + Isopentenyl diphosphate → Geranyl diphosphate + Diphosphate in the cytosol. Dimethylallyltranstransferase (EC 2.5.1.1), no gene assigned.
- Geranyl diphosphate + Isopentenyl diphosphate → Farnesyl diphosphate + Diphosphate in the cytosol. Geranyltranstransferase (EC 2.5.1.10), no gene assigned.
- Farnesyl diphosphate + 8 Isopentenyl diphosphate → 8 Diphosphate + Undecaprenyl diphosphate in the cytosol. Undecaprenyl diphosphate synthase (EC 2.5.1, 2.5.1.31, 2.5.1.), no gene assigned.
- Nicotinamide + H2O → Nicotinate + Ammonium in the cytosol. Nicotinamidase (EC 3.5.1.19), no gene assigned.